Metabolite Repair in an organism or community that the file does not name
Subsystem of 1114_or_mb1_mdr_rdr_dp_mb2_lib_bz_fix (JorgeAEP/JorgeEspejel_MasterThesis), a genome-scale metabolic model of an organism or community that the file does not name. It holds 6 reactions and 1 gene.
The model file names no subsystems; reactions are grouped by the subsystem or pathway that their identifiers have in BiGG, VMH, KEGG or MetaCyc, so a group may be only a fragment of its pathway.

1. NADH hydratase (NADHHR)
   H2O + NADH → (R)-NADHX  (cytosol)
   Genes: none (spontaneous)

2. NADHX epimerase (NADHXE)
   Adenosine 5'-(3-{5-[(2S)-5-carbamoyl-2-hydroxy-3,4-dihydropyridin-1-yl]-5-deoxy-?-D-ribofuranosyl} dihydrogen diphosphate) ⇌ (R)-NADHX  (cytosol)
   Genes: OCMEHE_00054

3. NADHX dehydratase (NADHXD)
   ADP + Adenosine 5'-(3-{5-[(2S)-5-carbamoyl-2-hydroxy-3,4-dihydropyridin-1-yl]-5-deoxy-?-D-ribofuranosyl} dihydrogen diphosphate) → AMP + H+ + NADH + Phosphate  (cytosol)
   Genes: OCMEHE_00054

4. NADPH hydratase (NADPHHR)
   H2O + NADPH → (R)-NADPHX  (cytosol)
   Genes: none (spontaneous)

5. NADPHX epimerase (NADPHXE)
   (R)-NADPHX ⇌ (S)-NADPHX  (cytosol)
   Genes: OCMEHE_00054

6. NADPHX dehydratase (NADPHXD)
   ADP + (S)-NADPHX → AMP + H+ + NADPH + Phosphate  (cytosol)
   Genes: OCMEHE_00054